One subsystem of YL45 (AGStecher/OMM12-Resource), a genome-scale metabolic model of Turicimonas muris: 7 reactions and 1 gene.

reaction | equation | compartment | EC | gene rule | PMID
L-Aspartate:2-oxoglutarate aminotransferase | 2-Oxoglutarate + L-Aspartate ⇌ L-Glutamate + Oxaloacetate | cytosol | 2.6.1.1 | QQQ96120_1 | -
L-Phenylalanine:2-oxoglutarate aminotransferase | 2-Oxoglutarate + L-Phenylalanine ⇌ L-Glutamate + Phenylpyruvate | cytosol | 2.6.1.57 | QQQ96120_1 | -
L-Tyrosine:2-oxoglutarate aminotransferase | 2-Oxoglutarate + L-Tyrosine ⇌ L-Glutamate + p-hydroxyphenylpyruvate | cytosol | 2.6.1.57 | QQQ96120_1 | -
L-Cysteine:2-oxoglutarate aminotransferase | 2-Oxoglutarate + L-Cysteine ⇌ L-Glutamate + Mercaptopyruvate | cytosol | 2.6.1.1 | QQQ96120_1 | -
L-Cysteate:2-oxoglutarate aminotransferase | 2-Oxoglutarate + L-Cysteate ⇌ L-Glutamate + 3-Sulfopyruvate | cytosol | 2.6.1.1 | QQQ96120_1 | -
3-Sulfino-L-alanine:2-oxoglutarate aminotransferase | 2-Oxoglutarate + 3-Sulfinoalanine ⇌ L-Glutamate + 3-Sulfinopyruvate | cytosol | 2.6.1.1 | QQQ96120_1 | -
L-erythro-4-Hydroxyglutamate:2-oxoglutarate aminotransferase | 2-Oxoglutarate + (2S,4R)-2-amino-4-hydroxypentanedioate ⇌ L-Glutamate + (2R)-2-hydroxy-4-oxopentanedioate | cytosol | 2.6.1.1 | QQQ96120_1 | -

Subsystem: L-aspartate biosynthesis